Lactobacillus acidophilus ATCC 4356 (Tjmoutinho/Lactobacillus): Arginine and proline metabolism
Organism: Lactobacillus acidophilus
6 reactions and 5 genes.
The model file names no subsystems; reactions are grouped by the subsystem or pathway that their identifiers have in BiGG, VMH, KEGG or MetaCyc, so a group may be only a fragment of its pathway.

reaction | equation | compartment | EC | gene rule | PMID
L-glutamate 5-semialdehyde dehydratase (spontaneous) | L-Glutamate5-semialdehyde → H2O + H+ + 1-Pyrroline-5-carboxylate | cytosol | - | - | -
gamma-glutamyl-gamma aminobutyric acid dehydrogenase | H2O + NADP + gamma-glutamyl-gamma-butyraldehyde → NADPH + 2 H+ + gamma-Glutamyl-GABA | cytosol | 1.2.1.- | 1579_._22_._peg_._851 | -
L-Arginine amidinohydrolase | H2O + L-Arginine → Ornithine + Urea | cytosol | 3.5.3.1 | 1579_._22_._peg_._1009 or 1579_._22_._peg_._1536 | -
L-ornithine carboxy-lyase (putrescine-forming) | Ornithine + H+ → CO2 + Putrescine | cytosol | 4.1.1.17 | 1579_._22_._peg_._982 or 1579_._22_._peg_._845 | -
4-aminobutanal:NAD+ 1-oxidoreductase | H2O + NAD + 4-Aminobutanal → NADH + 2 H+ + GABA | cytosol | 1.2.1.-, 1.2.1.19, 1.2.1.3 | 1579_._22_._peg_._851 | -
rxn05126 | H2O + NAD + gamma-glutamyl-gamma-butyraldehyde → NADH + 2 H+ + gamma-Glutamyl-GABA | cytosol | 1.2.1.- | 1579_._22_._peg_._851 | -